A KEGG organism pathway
Organism: Pseudoalteromonas sp. NC201 (Prokaryotes > Bacteria > other Gammaproteobacteria > Pseudoalteromonas)
Derived from the reference map by orthology, which does not show that the pathway is active here.

Reactions
- L-Glutamate => L-Glutamyl 5-phosphate. ATP + L-Glutamate <=> ADP + L-Glutamyl 5-phosphate (R00239, EC 2.7.2.11). Catalysed by glutamate 5-kinase: proB1 (PNC201_03540), proB2 (PNC201_15235).
- L-Glutamyl 5-phosphate => L-Glutamate 5-semialdehyde. L-Glutamate 5-semialdehyde + Orthophosphate + NADP+ <=> L-Glutamyl 5-phosphate + NADPH + H+ (R03313, EC 1.2.1.41). Catalysed by glutamate-5-semialdehyde dehydrogenase: proA (PNC201_15230).

The pathway described above: Carbapenem biosynthesis - Pseudoalteromonas sp. NC201
KEGG pathway psen00332
Class: Metabolism > Biosynthesis of other secondary metabolites
